Path2Models BMID000000142346: Glycolysis / Gluconeogenesis
Organism: Alteromonas macleodii ATCC 27126
36 reactions and 34 genes.
The model assigns no subsystems; reactions are grouped by the KEGG pathway of their KEGG reaction, so a group may be only a fragment of its pathway. Arrows are two-way because the pipeline did not curate directions.

1. D-fructose-1,6-bisphosphate D-glyceraldehyde-3-phosphate-lyase (glycerone-phosphate-forming), EC 4.1.2.13
   D-fructofuranose 1,6-bisphosphate(4-) <=> D-glyceraldehyde 3-phosphate + glycerone phosphate  (intracellular)
   Genes: MASE_03585

2. D-glyceraldehyde-3-phosphate:NAD+ oxidoreductase (phosphorylating), EC 1.2.1.12, 1.2.1.13, 1.2.1.59
   H(+) + NADH(2-) + 3-phosphonato-D-glyceroyl phosphate(4-) <=> D-glyceraldehyde 3-phosphate + NAD(+) + phosphate  (intracellular)
   Genes: MASE_11125 or MASE_11160

3. D-glyceraldehyde-3-phosphate aldose-ketose-isomerase, EC 5.3.1.1
   glycerone phosphate <=> D-glyceraldehyde 3-phosphate  (intracellular)
   Genes: MASE_08695

4. D-glyceraldehyde-3-phosphate:NADP+ oxidoreductase (phosphorylating), EC 1.2.1.13, 1.2.1.59
   H(+) + 3-phosphonato-D-glyceroyl phosphate(4-) + NADPH <=> NADP(+) + D-glyceraldehyde 3-phosphate + phosphate  (intracellular)
   Genes: MASE_11125 or MASE_11160

5. Ethanol:NADP+ oxidoreductase, EC 1.1.1.1, 1.1.1.184, 1.1.1.191, 1.1.1.2, 1.1.1.21, 1.1.1.215, 1.1.1.263, 1.1.1.265, 1.1.1.283, 1.1.1.71, 1.1.1.72, 1.1.1.79, 1.1.1.91
   H(+) + NADPH + acetaldehyde <=> ethanol + NADP(+)  (intracellular)
   Genes: MASE_05380 or MASE_14560 or MASE_15465

6. ethanol:NAD+ oxidoreductase, EC 1.1.1.1, 1.1.1.6, 1.1.1.71, 1.1.1.78
   H(+) + NADH(2-) + acetaldehyde <=> ethanol + NAD(+)  (intracellular)
   Genes: MASE_14560 or MASE_05380 or MASE_15465

7. ethanol:cytochrome c oxidoreductase, EC 1.1.2.8
   2 H(+) + 2 ferrocytochrome c + acetaldehyde <=> 2 ferricytochrome c + ethanol  (intracellular)
   Genes: MASE_05380 or MASE_15465 or MASE_14560

8. ethanol:cytochrome c oxidoreductase, EC 1.1.2.7
   2 H(+) + 2 a reduced cytochrome cL + acetaldehyde <=> ethanol + 2 Cytochrome cL  (intracellular)
   Genes: MASE_05380 or MASE_14560 or MASE_15465

9. enzyme N6-(dihydrolipoyl)lysine:NAD+ oxidoreductase, EC 1.8.1.4
   H(+) + NADH(2-) + Enzyme N6-(lipoyl)lysine <=> dihydrolipoylprotein + NAD(+)  (intracellular)
   Genes: MASE_14015 or MASE_09105 or MASE_09110 or MASE_09530 or MASE_09535 or MASE_09540 or MASE_14020 or MASE_14025

10. acetyl-CoA:enzyme N6-(dihydrolipoyl)lysine S-acetyltransferase, EC 2.3.1.12
   dihydrolipoylprotein + acetyl-CoA(4-) <=> CoA + [Dihydrolipoyllysine-residue acetyltransferase] S-acetyldihydrolipoyllysine  (intracellular)
   Genes: MASE_14020 or MASE_14015 or MASE_14025

11. R03270, EC 1.2.4.1
   H(+) + [Dihydrolipoyllysine-residue acetyltransferase] S-acetyldihydrolipoyllysine + Thiamine diphosphate <=> 2-Hydroxyethyl-ThPP + Enzyme N6-(lipoyl)lysine  (intracellular)
   Genes: MASE_14025 or MASE_14015 or MASE_14020

12. pyruvate:thiamin diphosphate acetaldehydetransferase (decarboxylating), EC 1.2.4.1, 2.2.1.6, 4.1.1.1
   H(+) + H(+) + pyruvate + Thiamine diphosphate <=> CO(2) + 2-Hydroxyethyl-ThPP  (intracellular)
   Genes: MASE_14025 or MASE_01975 or MASE_01980 or MASE_17765 or MASE_14015 or MASE_14020

13. ATP:oxaloacetate carboxy-lyase (transphosphorylating;phosphoenolpyruvate-forming), EC 4.1.1.49
   CO(2) + ADP + phosphoenolpyruvate <=> ATP + oxaloacetate  (intracellular)
   Genes: MASE_18905 or MASE_16245

14. GTP:oxaloacetate carboxy-lyase (adding GTP;phosphoenolpyruvate-forming), EC 4.1.1.32
   H(+) + oxaloacetate + GTP <=> CO(2) + GDP(2-) + phosphoenolpyruvate  (intracellular)
   Genes: MASE_16245 or MASE_18905

15. pyruvate:ferredoxin 2-oxidoreductase (CoA-acetylating), EC 1.2.7.-, 1.2.7.1
   H(+) + CO(2) + reduced ferredoxin + acetyl-CoA(4-) <=> CoA + oxidized ferredoxin + pyruvate  (intracellular)
   Genes: MASE_14015 or MASE_14020 or MASE_14025

16. ATP:pyruvate 2-O-phosphotransferase, EC 2.7.1.40
   pyruvate + ATP <=> H(+) + ADP + phosphoenolpyruvate  (intracellular)
   Genes: MASE_11200 or MASE_12850 or MASE_08435

17. 2-phospho-D-glycerate hydro-lyase (phosphoenolpyruvate-forming), EC 4.2.1.11
   H2O + phosphoenolpyruvate <=> 2-phospho-D-glycerate  (intracellular)
   Genes: MASE_04190

18. 2-Phospho-D-glycerate 2,3-phosphomutase, EC 5.4.2.1, 5.4.2.4
   3-phospho-D-glycerate <=> 2-phospho-D-glycerate  (intracellular)
   Genes: MASE_01370

19. ITP:oxaloacetate carboxy-lyase (adding ITP; phosphoenolpyruvate-forming), EC 4.1.1.32, 4.1.1.49
   H(+) + CO(2) + phosphoenolpyruvate + IDP <=> ITP(3-) + oxaloacetate  (intracellular)
   Genes: MASE_16245 or MASE_18905

20. (S)-Lactate:NAD+ oxidoreductase, EC 1.1.1.27
   H(+) + NADH(2-) + pyruvate <=> (S)-lactate + NAD(+)  (intracellular)
   Genes: MASE_15620

21. ATP:D-fructose-6-phosphate 1-phosphotransferase, EC 2.7.1.11
   H(+) + D-fructofuranose 1,6-bisphosphate(4-) + ADP <=> ATP + beta-D-fructofuranose 6-phosphate(2-)  (intracellular)
   Genes: MASE_09410 or MASE_00805

22. D-Fructose-1,6-bisphosphate 1-phosphohydrolase, EC 3.1.3.11
   H2O + D-fructofuranose 1,6-bisphosphate(4-) <=> beta-D-fructofuranose 6-phosphate(2-) + phosphate  (intracellular)
   Genes: MASE_00805 or MASE_09410

23. ADP:D-fructose-6-phosphate 1-phosphotransferase, EC 2.7.1.146
   H(+) + AMP + D-fructofuranose 1,6-bisphosphate(4-) <=> ADP + beta-D-fructofuranose 6-phosphate(2-)  (intracellular)
   Genes: MASE_00805 or MASE_09410

24. ATP:3-phospho-D-glycerate 1-phosphotransferase, EC 2.7.2.3
   3-phosphonato-D-glyceroyl phosphate(4-) + ADP <=> 3-phospho-D-glycerate + ATP  (intracellular)
   Genes: MASE_03580

25. alpha-D-Glucose 1-phosphate 1,6-phosphomutase, EC 5.4.2.10, 5.4.2.2, 5.4.2.5, 5.4.2.6, 5.4.2.8
   alpha-D-glucose 6-phosphate(2-) <=> alpha-D-glucose 1-phosphate(2-)  (intracellular)
   Genes: MASE_06975

26. ATP:beta-D-glucose 6-phosphotransferase, EC 2.7.1.1, 2.7.1.2
   H(+) + beta-D-glucose 6-phosphate(2-) + ADP <=> beta-D-glucose + ATP  (intracellular)
   Genes: MASE_11175

27. D-glucose 1-epimerase, EC 5.1.3.3
   beta-D-glucose <=> alpha-D-glucose  (intracellular)
   Genes: MASE_00890

28. ATP:alpha-D-glucose 6-phosphotransferase, EC 2.7.1.1, 2.7.1.2
   H(+) + alpha-D-glucose 6-phosphate(2-) + ADP <=> ATP + alpha-D-glucose  (intracellular)
   Genes: MASE_11175

29. alpha-D-Glucose 6-phosphate phosphohydrolase, EC 3.1.3.9
   H2O + alpha-D-glucose 6-phosphate(2-) <=> phosphate + alpha-D-glucose  (intracellular)
   Genes: MASE_11175

30. Polyphosphate:D-glucose 6-phosphotransferase, EC 2.7.1.63
   an oligophosphate + alpha-D-glucose <=> an oligophosphate + alpha-D-glucose 6-phosphate(2-)  (intracellular)
   Genes: MASE_11175

31. Polyphosphate:D-glucose 6-phosphotransferase, EC 2.7.1.63
   beta-D-glucose + an oligophosphate <=> an oligophosphate + beta-D-glucose 6-phosphate(2-)  (intracellular)
   Genes: MASE_11175

32. alpha-D-Glucose 6-phosphate ketol-isomerase, EC 5.1.3.15, 5.3.1.9
   alpha-D-glucose 6-phosphate(2-) <=> beta-D-glucose 6-phosphate(2-)  (intracellular)
   Genes: MASE_11165

33. ADP:D-glucose 6-phosphotransferase, EC 2.7.1.147
   H(+) + AMP + beta-D-glucose 6-phosphate(2-) <=> beta-D-glucose + ADP  (intracellular)
   Genes: MASE_11175

34. ADP:D-glucose 6-phosphotransferase, EC 2.7.1.147
   H(+) + AMP + alpha-D-glucose 6-phosphate(2-) <=> ADP + alpha-D-glucose  (intracellular)
   Genes: MASE_11175

35. Acetate:CoA ligase (AMP-forming), EC 6.2.1.1
   diphosphate(3-) + AMP + acetyl-CoA(4-) <=> CoA + acetate + ATP  (intracellular)
   Genes: MASE_16375

36. Acetate:CoA ligase (ADP-forming), EC 6.2.1.13
   CoA + acetate + ATP <=> acetyl-CoA(4-) + ADP + phosphate  (intracellular)
   Genes: MASE_16375